One subsystem of Pseudomonas_fluorescens_SBW25_SEED_model (auz107/DS_Lab), a genome-scale metabolic model of Pseudomonas fluorescens: 6 reactions and 10 genes.
The model file names no subsystems; reactions are grouped by the subsystem or pathway that their identifiers have in BiGG, VMH, KEGG or MetaCyc, so a group may be only a fragment of its pathway.

1. 2,5-dioxopentanoate:NADP+ 5-oxidoreductase, EC 1.2.1.26
   H2O + NADP + 2,5-Dioxopentanoate → 2-Oxoglutarate + NADPH + 2 H+  (cytosol)
   Genes: kb|g.392.peg.2946 or kb|g.392.peg.390

2. D-Xylose ketol-isomerase, EC 5.3.1.5
   Xylose ⇌ D-Lyxulose  (cytosol)
   Genes: kb|g.392.peg.1858

3. ATP:D-xylulose 5-phosphotransferase, EC 2.7.1.17
   D-Lyxulose + ATP ⇌ ADP + D-Xylulose5-phosphate  (cytosol)
   Genes: kb|g.392.peg.2857 or kb|g.392.peg.3287 or kb|g.392.peg.2672

4. Xylitol:NAD+ 2-oxidoreductase (D-xylulose-forming), EC 1.1.1.9
   NAD + Xylitol ⇌ D-Lyxulose + NADH + H+  (cytosol)
   Genes: kb|g.392.peg.3033

5. UTP:alpha-D-glucose-1-phosphate uridylyltransferase, EC 2.7.7.9
   Glucose-1-phosphate + UTP ⇌ PPi + UDP-glucose  (cytosol)
   Genes: kb|g.392.peg.2430

6. UDPglucose:NAD+ oxidoreductase, EC 1.1.1.22
   2 NAD + H2O + UDP-glucose ⇌ UDPglucuronate + 2 NADH + 3 H+  (cytosol)
   Genes: kb|g.392.peg.3198 or kb|g.392.peg.2508

Subsystem: Pentose and glucuronate interconversions